One subsystem of human erythrocyte (charlesrocabert/MetEvolSim), a genome-scale metabolic model of Homo sapiens: 44 reactions.
The model file names no subsystems; reactions are grouped by the subsystem or pathway that their identifiers have in BiGG, VMH, KEGG or MetaCyc, so a group may be only a fragment of its pathway.

1. Alanine-Sodium symporter
   L-Alanine [plasma] + Sodium [plasma] ⇌ L-Alanine [cytoplasm] + Sodium [cytoplasm]

2. Ca ATPase, EC 3.6.3.6
   ATP [cytoplasm] + 2 Calcium [cytoplasm] + H2O [cytoplasm] ⇌ ADP [cytoplasm] + H+ [plasma] + Phosphate [cytoplasm] + 2 Calcium [plasma]

3. cAMP transport (ATP-dependent)
   ATP [cytoplasm] + cAMP [cytoplasm] + H2O [cytoplasm] ⇌ ADP [cytoplasm] + cAMP [plasma] + H+ [cytoplasm] + Phosphate [cytoplasm]

4. cGMP transport (ATP-dependent)
   3',5'-Cyclic GMP [cytoplasm] + ATP [cytoplasm] + H2O [cytoplasm] ⇌ 3',5'-Cyclic GMP [plasma] + ADP [cytoplasm] + H+ [cytoplasm] + Phosphate [cytoplasm]

5. L-glutamine reversible transport via sodium symport
   L-Glutamine [plasma] + Sodium [plasma] ⇌ L-Glutamine [cytoplasm] + Sodium [cytoplasm]

6. Oxidized glutathione irreversible active transport (rbc)
   ATP [cytoplasm] + Oxidized glutathione [cytoplasm] + H2O [cytoplasm] → ADP [cytoplasm] + Oxidized glutathione [plasma] + H+ [cytoplasm] + Phosphate [cytoplasm]

7. ammonia transport via proton antiport
   H+ [plasma] + Ammonium [cytoplasm] ⇌ H+ [cytoplasm] + Ammonium [plasma]

8. Na+/K+ exchanging ATPase, EC 3.6.3.9
   ATP [cytoplasm] + H2O [cytoplasm] + 3 Sodium [cytoplasm] + 2 potassium [plasma] ⇌ ADP [cytoplasm] + H+ [cytoplasm] + 2 potassium [cytoplasm] + Phosphate [cytoplasm] + 3 Sodium [plasma]

9. K+-Cl- cotransport
   Chloride [plasma] + potassium [plasma] ⇌ Chloride [cytoplasm] + potassium [cytoplasm]

10. bicarbonate transport (Cl-/HCO3- exchange)
   Chloride [cytoplasm] + Bicarbonate [plasma] ⇌ Bicarbonate [cytoplasm] + Chloride [plasma]

11. pyruvate reversible transport via proton symport
   H+ [plasma] + Pyruvate [plasma] ⇌ H+ [cytoplasm] + Pyruvate [cytoplasm]

12. urate export from cytosol
   ATP [cytoplasm] + H2O [cytoplasm] + Urate [cytoplasm] ⇌ ADP [cytoplasm] + H+ [cytoplasm] + Phosphate [cytoplasm] + Urate [plasma]

Boundary reactions, plasma, both ways: Adenine; Adenosine; L-Arginine; L-Ascorbate; Calcium; CO2; L-Cysteine; Dehydroascorbate; D-Fructose; Hydrogen peroxide; H2O; L-Homocysteine; Hypoxanthine; Inosine; D-Mannose; L-Methionine; Sodium; O2; L-Phenylalanine; Urea; Uridine; L-Isoleucine; L-Leucine; L-Lysine; L-Tryptophan; L-Tyrosine; L-Valine; 5-Oxoproline; Xanthine; L-Malate.

Boundary reactions, cytoplasm, both ways: H+; potassium.

Subsystem: Transport, extracellular